isopropanol biosynthesis (engineered) in Roseicyclus elongatus
Subsystem of Roseibacterium-elongatum (paromita98/RECONSTRUCTION-OF-GENOME-SCALE-METABOLIC-MODEL), a genome-scale metabolic model of Roseicyclus elongatus. It holds 5 reactions and 4 genes.

1. Acetyl-CoA:acetyl-CoA C-acetyltransferase (rxn00178_c0), EC 2.3.1.9
   2 Acetyl-CoA <-> CoA + Acetoacetyl-CoA  (cytosol)
   Genes: NZ_CP004372_1_2277660_2278862 or NZ_CP004372_1_3500904_3502112 or NZ_CP004372_1_807003_805837 or NZ_CP004372_1_977995_976835
   KEGG R00238; MetaNetX MNXR95194

2. butanoyl-CoA:acetyl-CoA C-butanoyltransferase (rxn00874_c0), EC 2.3.1.9, 2.3.1.16
   Acetyl-CoA + Butyryl-CoA <-> CoA + 3-Oxohexanoyl-CoA  (cytosol)
   Genes: NZ_CP004372_1_2277660_2278862
   KEGG R01177; MetaNetX MNXR95196

3. pyruvate ferredoxin oxidoreductase (rxn05938_c0), EC 1.2.7.1, 1.2.7.2
   H+ + CO2 + Acetyl-CoA + 2 Reducedferredoxin <-> Pyruvate + CoA + 2 Oxidizedferredoxin  (cytosol)

4. PDH2 (rxn10951_c0), EC 1.2.7.1, 1.2.7.2
   2 H+ + Pyruvate + CoA + FMN -> CO2 + Acetyl-CoA + FMNH2  (cytosol)

5. 2-oxobutanoate:ferredoxin 2-oxidoreductase (CoA-propionylating) (rxn05940_c0), EC 1.2.7.1, 1.2.7.2
   CoA + 2-Oxobutyrate + 2 Oxidizedferredoxin -> H+ + CO2 + Propionyl-CoA + 2 Reducedferredoxin  (cytosol)

Genes: NZ_CP004372_1_2277660_2278862, NZ_CP004372_1_3500904_3502112, NZ_CP004372_1_807003_805837, NZ_CP004372_1_977995_976835